Transport, nuclear in Homo sapiens
Subsystem of Th17_Cell_SpecificModel (HelikarLab/COMO), a genome-scale metabolic model of Homo sapiens. It holds 46 reactions.

- 4-Aminobutanoate [cytoplasm] -> 4-Aminobutanoate [nucleus]. Transport of GABA, no gene assigned. added during gap-filling, required for GABA role in cell proliferation.
- N-Acetylneuraminate [cytoplasm] -> N-Acetylneuraminate [nucleus]. N-Acetylneuraminate Nuclear Import, no gene assigned.
- Adenosine Triphosphate [cytoplasm] <-> Adenosine Triphosphate [nucleus]. ATP Diffusion in Nucleus, no gene assigned.
- Biotin [cytoplasm] <-> Biotin [nucleus]. Biotin Transport, Nuclear, no gene assigned.
- N-Acylsphingosine [cytoplasm] <-> N-Acylsphingosine [nucleus]. Ceramide Transport Protei, no gene assigned.
- Cytidine-5'-Monophosphate-N-Acetyl-Beta-Neuraminate [nucleus] -> Cytidine-5'-Monophosphate-N-Acetyl-Beta-Neuraminate [cytoplasm]. Transport of Cytidine-5'-Monophosphate-N-Acetyl-Beta-Neuraminate, Nuclear, no gene assigned.
- Cytidine-5'-Triphosphate [cytoplasm] <-> Cytidine-5'-Triphosphate [nucleus]. Transport of CTP (Diffusion), Nuclear, no gene assigned.
- Deoxyadenosine Triphosphate [cytoplasm] <-> Deoxyadenosine Triphosphate [nucleus]. DATP Diffusion in Nucleus, no gene assigned.
- Deoxycytidine-5'-Triphosphate [cytoplasm] <-> Deoxycytidine-5'-Triphosphate [nucleus]. DCTP Diffusion in Nucleus, no gene assigned.
- Deoxyguanosine-5'-Triphosphate [cytoplasm] <-> Deoxyguanosine-5'-Triphosphate [nucleus]. DGTP Diffusion in Nucleus, no gene assigned.
- Deoxyinosine-5'-Diphosphate [cytoplasm] <-> Deoxyinosine-5'-Diphosphate [nucleus]. Transport of dIDP, Nuclear, no gene assigned.
- Deoxyinosine-5'-Triphosphate [cytoplasm] <-> Deoxyinosine-5'-Triphosphate [nucleus]. Transport of dITP, Nuclear, no gene assigned.
- Deamino-Nad+ [cytoplasm] <-> Deamino-Nad+ [nucleus]. Transport of DNAD, Nuclear through Pore, no gene assigned.
- Deoxythymidine-5'-Diphosphate [cytoplasm] <-> Deoxythymidine-5'-Diphosphate [nucleus]. Transport of dTDP, Nuclear, no gene assigned.
- Deoxythymidine-5'-Triphosphate [cytoplasm] <-> Deoxythymidine-5'-Triphosphate [nucleus]. Transport of dTTP, Nuclear, no gene assigned.
- Deoxyuridine-5'-Diphosphate [cytoplasm] <-> Deoxyuridine-5'-Diphosphate [nucleus]. Transport of dUDP, Nuclear, no gene assigned.
- Deoxyuridine-5'-Monophosphate [cytoplasm] <-> Deoxyuridine-5'-Monophosphate [nucleus]. Transport of dUMP, Nuclear, no gene assigned.
- D-Galactosyl-N-Acylsphingosine [cytoplasm] <-> D-Galactosyl-N-Acylsphingosine [nucleus]. Galactocerebroside Intracellular Transport, no gene assigned.
- N-Acetylneuraminosyl-D-Galactosyl-N-Acetyl-D-Galactosaminyl-(N-Acetylneuraminosyl)-D-Galactosyl-D-Glucosylceramide Dianion [cytoplasm] -> N-Acetylneuraminosyl-D-Galactosyl-N-Acetyl-D-Galactosaminyl-(N-Acetylneuraminosyl)-D-Galactosyl-D-Glucosylceramide Dianion [nucleus]. Transport of Gd1A, no gene assigned.
- N-Acetylneuraminosyl-D-Galactosyl-N-Acetyl-D-Galactosaminyl-(N-Acetylneuraminosyl)-D-Galactosyl-D-Glucosylceramide Dianion [cytoplasm] <-> Gda1 Hs [nucleus]. Transport of Gd1A, no gene assigned.
- Hydrogen Peroxide [cytoplasm] <-> Hydrogen Peroxide [nucleus]. Hydrogen Peroxide Nuclear Transport, no gene assigned.
- Water [nucleus] <-> Water [cytoplasm]. H2O Transport, Nuclear, no gene assigned.
- Proton [cytoplasm] <-> Proton [nucleus]. HMR 1095, no gene assigned.
- Adenosine Monophosphate [cytoplasm] <-> Adenosine Monophosphate [nucleus]. HMR_7712, no gene assigned.
- 4 Hydroxy Retinoic Acid [cytoplasm] <-> 4 Hydroxy Retinoic Acid [nucleus]. 4-Hydroxyretinoic Acid Transport, Nuclear, no gene assigned.
- Inosine-5'-Diphosphate [cytoplasm] <-> Inosine-5'-Diphosphate [nucleus]. Transport of IDP, Nuclear, no gene assigned.
- Iinosine-5'-Triphosphate [cytoplasm] <-> Iinosine-5'-Triphosphate [nucleus]. Transport of ITP, Nuclear, no gene assigned.
- Myo-Inositol Hexakisphosphate [cytoplasm] <-> Myo-Inositol Hexakisphosphate [nucleus]. Inositol Hexakisphosphate Nuclear Transport (Diffusion), no gene assigned.
- Nicotinamide Adenine Dinucleotide [nucleus] <-> Nicotinamide Adenine Dinucleotide [cytoplasm]. Transport of NAD, Nuclear Through Pores, no gene assigned.
- Ammonium [cytoplasm] <-> Ammonium [nucleus]. Transport of Ammonium ion, Nuclear, no gene assigned.
- Superoxide [cytoplasm] <-> Superoxide [nucleus]. Transport of peroxide Anion via Diffusion, Nuclear, no gene assigned.
- Oxygen [cytoplasm] <-> Oxygen [nucleus]. Transport of Oxygen, Nuclear, no gene assigned.
- 4-Oxo-13-Cis-Retinoate [cytoplasm] <-> 4-Oxo-13-Cis-Retinoate [nucleus]. 4-Oxo-Retinoic Acid Transport, Nuclear, no gene assigned.
- 13-Cis-Oxo-Retinoic Acid [cytoplasm] <-> 13-Cis-Oxo-Retinoic Acid [nucleus]. 13-Cis-4-Oxo-Retinoic Acid Transport, Nuclear, no gene assigned.
- 1-Phosphatidyl-1D-Myo-Inositol [cytoplasm] <-> 1-Phosphatidyl-1D-Myo-Inositol [nucleus]. Phosphatidylinositol Nuclear Transport (Diffusion), no gene assigned.
- Phosphatidylinositol 4,5-Bisphosphate [cytoplasm] <-> Phosphatidylinositol 4,5-Bisphosphate [nucleus]. Phosphatidylinositol 4, 5-Bisphosphate Nuclear Transport (Diffusion), no gene assigned.
- 1-Phosphatidyl-1D-Myo-Inositol 4-Phosphate [cytoplasm] <-> 1-Phosphatidyl-1D-Myo-Inositol 4-Phosphate [nucleus]. Phosphatidylinositol 4-Phosphate Nuclear Transport (Diffusion), no gene assigned.
- Orthophosphate [nucleus] <-> Orthophosphate [cytoplasm]. Phosphate Transport, Nuclear, no gene assigned.
- 5-Diphosphoinositol Pentakisphosphate [cytoplasm] <-> 5-Diphosphoinositol Pentakisphosphate [nucleus]. 5-Diphosphatidylinositol Pentakisphosphate Nuclear Transport (Diffusion), no gene assigned.
- Diphosphate [cytoplasm] <-> Diphosphate [nucleus]. Transport Reaction, no gene assigned.
- All-Trans-Retinoate [cytoplasm] <-> All-Trans-Retinoate [nucleus]. Retinoate Transport, Nuclear, no gene assigned.
- 13-Cis-Retinoate [cytoplasm] <-> 13-Cis-Retinoate [nucleus]. 13-Cis-Retinoic Acid Transport, Nuclear, no gene assigned.
- Sphinganine [cytoplasm] <-> Sphinganine [nucleus]. Sphinganine Intracellular Transport, no gene assigned.
- Sphingosine [cytoplasm] <-> Sphingosine [nucleus]. Sphingosine Intracellular Transport, no gene assigned.
- Uridine-5'-Diphosphate-D-Galactose [cytoplasm] -> Uridine-5'-Diphosphate-D-Galactose [nucleus]. UDPgalactose Transport (Nuclear), no gene assigned.
- Uridine-5'-TrIphosphate [cytoplasm] <-> Uridine-5'-TrIphosphate [nucleus]. UTP Diffusion in Nucleus, no gene assigned.